# Nitrogen cycle - Dyella caseinilytica
KEGG pathway dcs01310
Organism: Dyella caseinilytica (Prokaryotes > Bacteria > other Gammaproteobacteria > Dyella)
Genes are placed on KEGG's reference pathway by orthology. The organism may not use every step.
Class: Pathway map

This map is essentially the same as map00910 Nitrogen metabolism, but an emphasis here is how chemical compounds are transformed as a biogeochemical cycle and how different microorganisms are involved in specific transformation processes represented by KEGG module M numbers. They include: nitrogen fixation of converting atmospheric nitrogen to ammonia by diazotrophs, such as Rhizobium and Klebsiella, nitrification or oxidation of ammonia to nitrite and nitrate by denitrifying bacteria, such as Nitrosospira, denitrification or reduction of nitrate ultimately to molecular nitrogen by denitrifying bacteria, such as Pseudomonas, dissimilatory nitrate reduction from nitrate to ammonia by many bacteria including Enterobacteria, and annamox or anaerobic ammonium oxidation for conversion of nitrite and ammonium ion directly to molecular nitrogen by certain Planctomycetota. In the nitrogen cycle, eukaryotes are involved only in the energy-consuming assimilatory nitrate reduction. More details of organism groups responsible for each transformation step can be viewed from Taxonomy mapping.

Dissimilatory nitrate reduction, nitrate => ammonia (module M00530, partly present)
Step 1: Nitrate => Nitrite. Nitrite + Acceptor + H2O <=> Nitrate + Reduced acceptor (R00798, EC 1.7.99.-). Catalysed by nitrate reductase (cytochrome): napA (ISN74_16960); nitrate reductase (cytochrome), electron transfer subunit: ISN74_16965. Alternatively: 2 Ferrocytochrome + Nitrate <=> 2 Ferricytochrome + Nitrite + H2O (R03071, EC 1.9.6.1). Catalysed by nitrate reductase (cytochrome): napA.
Step 2: Nitrite => Ammonia. Reaction R00787 or R05712. No gene is listed for this step.
